One subsystem of AGORA2 Aeromonas hydrophila ML09 119, a genome-scale metabolic model of Aeromonas hydrophila ML09 119, version 2.01: 12 reactions and 27 genes.

- ADP + beta-L-Aldose 1-phosphate ⇌ ADP-aldose + hydrogenphosphate in the cytosol. ADP:alpha-D-aldose-1-phosphate adenylyltransferase, encoded by WP_011707442.1 or WP_016351911.1.
- Amide + Water ⇌ R total + Ammonium in the cytosol. Amide hydrolase, encoded by (AHML_RS03070 or AHML_RS08255 or WP_016349357.1) or AHML_RS09235.
- 2,3-bisphosphonato-D-glycerate(5-) + ATP + proton ⇌ ADP + Cyclic 2,3-bisphospho-D-glycerate + hydrogenphosphate in the cytosol. cyclic 2,3-diphosphoglycerate synthase, encoded by AHML_RS04240 or WP_016349536.1.
- L-arginine + Glyceraldehyde 3-phosphate ⇌ proton + L-N2-(2-Carboxyethyl)arginine + hydrogenphosphate in the cytosol. D-Glyceraldehyde 3-phosphate phosphatase, encoded by AHML_RS20960 or WP_016352204.1.
- Carbon dioxide + Water ⇌ proton + Bicarbonate in the cytosol. Carboxylic Acid Dissociation (EC 4.2.1.1), encoded by WP_005309014.1 or WP_016351800.1 or AHML_RS18150 or AHML_RS01900 or WP_005308055.1.
- Protein-L-Cysteine + Dna-Containing-6-O-Methylguanine ⇌ Protein-S-Methyl-L-Cysteine + Dna-Containing-Guanine in the cytosol. Methylated-DNA-[Protein]-Cysteine S-Methyltransferase (EC 2.1.1.63), encoded by WP_016350923.1 or AHML_RS12915.
- 2-Hydroxymethylnaphthalene + Nicotinamide adenine dinucleotide ⇌ 2-Naphthaldehyde + proton + Nicotinamide adenine dinucleotide - reduced in the cytosol. alcohol:NAD+ oxidoreductase, encoded by AHML_RS08160 or AHML_RS13885 or AHML_RS08385 or WP_043118824.1.
- 1-Hydroxymethylnaphthalene + Nicotinamide adenine dinucleotide ⇌ 1-Naphthaldehyde + proton + Nicotinamide adenine dinucleotide - reduced in the cytosol. alcohol:NAD+ oxidoreductase, encoded by WP_043118824.1 or AHML_RS08385 or AHML_RS13885 or AHML_RS08160.
- Nicotinamide adenine dinucleotide + Peptide diphthamide ⇌ proton + Nicotinamide + Peptide N-(ADP-D-ribosyl)diphthamide in the cytosol. NAD+:peptide-diphthamide N-(ADP-D-ribosyl)transferase, encoded by WP_016351989.1 or AHML_RS19495.
- Primary alcohol + Nicotinamide adenine dinucleotide ⇌ Aldehyde + proton + Nicotinamide adenine dinucleotide - reduced in the cytosol. primary_alcohol:NAD+ oxidoreductase, encoded by WP_043118824.1 or AHML_RS08385 or AHML_RS13885 or AHML_RS08160.
- Hydrogen peroxide + methanol → formaldehyde + 2 Water in the cytosol. Peroxidase (Multiple Substrates) (EC 1.11.1.21, 1.11.1.6, 1.11.1.7), encoded by (WP_016352245.1 or AHML_RS21255 or AHML_RS07155) or (AHML_RS07155 or WP_005299113.1).
- Secondary alcohol + Nicotinamide adenine dinucleotide ⇌ proton + Ketone + Nicotinamide adenine dinucleotide - reduced in the cytosol. Secondary_alcohol:NAD+ oxidoreductase, encoded by AHML_RS13885 or AHML_RS08160 or WP_043118824.1 or AHML_RS08385.

Subsystem: Miscellaneous